iCTH665 (maranasgroup/iCTH669): Cell Envelope Biosynthesis
Organism: an organism or community that the file does not name
46 reactions and 34 genes.
The model file names no subsystems; reactions are grouped by the subsystem or pathway that their identifiers have in BiGG, VMH, KEGG or MetaCyc, so a group may be only a fragment of its pathway.

1. UDP-N-acetylglucosamine 2-epimerase (UAG2E), EC 5.1.3.14
   UDP N acetylglucosamine c -> UDP N acetyl D mannosamine c  (cytosol)
   Genes: GenBank_UDP__N__acetylglucosamine_2__epimerase_Clo1313_0188
   Rhea 17213, 17214, 17215, 17216; KEGG R00420; MetaNetX MNXR55976

2. UDP-N-acetylglucosamine 1-carboxyvinyltransferase (UAGCVT), EC 2.5.1.7
   Phosphoenolpyruvate_c + UDP N acetylglucosamine c -> Phosphate_c + UDP N acetylglucosamine enolpyruvate c  (cytosol)
   Genes: GenBank_UDP__N__acetylglucosamine_1__carboxyvinyltransferase_Clo1313_0202 or GenBank_UDP__N__acetylglucosamine_1__carboxyvinyltransferase_Clo1313_2989 or GenBank_UDP__N__acetylglucosamine_1__carboxyvinyltransferase_Clo1313_1245
   Rhea 18681, 18682, 18683, 18684; KEGG R00660; MetaNetX MNXR55980

3. UDP-N-acetylenolpyruvoylglucosamine reductase (UAPGR), EC 1.1.1.158
   H plus c + NADPH_c + UDP N acetylglucosamine enolpyruvate c -> NADP_c + UDP MurNAc c  (cytosol)
   Genes: GenBank_UDP__N__acetylenolpyruvoylglucosamine_reductase_Clo1313_2119
   Rhea 12248, 12249, 12250, 12251; KEGG R03192; MetaNetX MNXR55988

4. 3-oxoacyl-[acyl-carrier-protein] reductase (n-C4:0) (3OAR40), EC 1.1.1.100, 2.3.1.85, 2.3.1.86
   R 3 Hydroxybutanoyl acyl carrier protein c + NADP_c <-> Acetoacetyl ACP c + H plus c + NADPH_c  (cytosol)
   Genes: GenBank_3__oxoacyl__acyl__carrier__protein_reductase_Clo1313_1283 or GenBank_short__chain_dehydrogenase/reductase_SDR_Clo1313_2272
   KEGG R04533; MetaNetX MNXR15709

5. Alpha-D-glucose cytidylyltransferase (G1PCTYT), EC 2.7.7.33
   CTP_c + H plus c + Glucose 1 phosphate c -> CDP glucose c + PPi_c  (cytosol)
   Genes: GenBank_glucose__1__phosphate_cytidylyltransferase_Clo1313_0148
   Rhea 18213, 18214, 18215, 18216; KEGG R00956; MetaNetX MNXR33817

6. CDP glucose 4 6 dehydratase (CDPGLC46DH), EC 4.2.1.45
   CDP glucose c -> CDP 4 dehydro 6 deoxy D glucose c + H2O_c  (cytosol)
   Genes: GenBank_CDP__glucose_4,6__dehydratase_Clo1313_0147
   Rhea 17153, 17154, 17155, 17156; KEGG R02426; MetaNetX MNXR15051

7. CDP 4 dehydro 6 deoxyglucose reductase (CDP4D6DGLCRx), EC 1.17.1.1
   CDP 4 dehydro 6 deoxy D glucose c + H plus c + NADH_c -> CDP 4 dehydro 3 6 dideoxy D glucose c + H2O_c + NAD_c  (cytosol)
   Genes: GenBank_DegT/DnrJ/EryC1/StrS_aminotransferase_Clo1313_0145
   Rhea 19653, 19654, 19655, 19656; KEGG R03391; MetaNetX MNXR15326

8. 3-hydroxyacyl-[acyl-carrier-protein] dehydratase (n-C10:0) (3HAD100), EC 2.3.1.-, 2.3.1.85, 2.3.1.86, 4.2.1.58, 4.2.1.59, 4.2.1.60, 4.2.1.61
   R 3 Hydroxydecanoyl acyl carrier protein c <-> H2O_c + 2E Decenoyl acp c  (cytosol)
   Genes: GenBank_beta__hydroxyacyl__acyl__carrier__protein_dehydratase_FabZ_Clo1313_0213
   KEGG R04535; MetaNetX MNXR141

9. 3-hydroxyacyl-[acyl-carrier-protein] dehydratase (n-C8:0) (3HAD80), EC 2.3.1.-, 2.3.1.85, 2.3.1.86, 4.2.1.58, 4.2.1.59, 4.2.1.61
   R 3 Hydroxyoctanoyl acyl carrier protein c + H plus c <-> H2O_c + 2E Octenoyl acp c  (cytosol)
   Genes: GenBank_beta__hydroxyacyl__acyl__carrier__protein_dehydratase_FabZ_Clo1313_0213
   KEGG R04537; MetaNetX MNXR152

10. 3-hydroxyacyl-[acyl-carrier-protein] dehydratase (n-C16:0) (3HAD160), EC 2.3.1.-, 2.3.1.85, 2.3.1.86, 4.2.1.59, 4.2.1.61
   R 3 hydroxypalmitoyl acyl carrierprotein c <-> H2O_c + 2E Hexadecenoyl acp c  (cytosol)
   Genes: GenBank_beta__hydroxyacyl__acyl__carrier__protein_dehydratase_FabZ_Clo1313_0213
   KEGG R04544; MetaNetX MNXR146

11. 3-hydroxyacyl-[acyl-carrier-protein] dehydratase (n-C14:0) (3HAD140), EC 2.3.1.-, 2.3.1.85, 2.3.1.86, 4.2.1.59, 4.2.1.61
   HMA_c <-> H2O_c + 2E Tetradecenoyl acp c  (cytosol)
   Genes: GenBank_beta__hydroxyacyl__acyl__carrier__protein_dehydratase_FabZ_Clo1313_0213
   KEGG R04568; MetaNetX MNXR144

12. 3-hydroxyacyl-[acyl-carrier-protein] dehydratase (n-C6:0) (3HAD60), EC 2.3.1.-, 2.3.1.85, 2.3.1.86, 4.2.1.58, 4.2.1.59
   D 3 Hydroxyhexanoyl acp c <-> H2O_c + 2E Hexenoyl acp c  (cytosol)
   Genes: GenBank_beta__hydroxyacyl__acyl__carrier__protein_dehydratase_FabZ_Clo1313_0213
   KEGG R04954; MetaNetX MNXR151

13. 3-hydroxyacyl-[acyl-carrier-protein] dehydratase (n-C12:0) (3HAD120), EC 2.3.1.-, 2.3.1.85, 2.3.1.86, 4.2.1.58, 4.2.1.59, 4.2.1.60, 4.2.1.61
   D 3 Hydroxydodecanoyl acp c <-> H2O_c + 2E Dodecenoyl acp c  (cytosol)
   Genes: GenBank_beta__hydroxyacyl__acyl__carrier__protein_dehydratase_FabZ_Clo1313_0213
   KEGG R04965; MetaNetX MNXR142

14. 3-hydroxyacyl-[acyl-carrier-protein] dehydratase (n-C18:0) (3HAD180), EC 4.2.1.-, 4.2.1.59, 4.2.1.134
   R 3 Hydroxyoctadecanoyl acyl carrierprotein c <-> H2O_c + trans octadec 2 enoyl acyl carrier protein c  (cytosol)
   Genes: GenBank_beta__hydroxyacyl__acyl__carrier__protein_dehydratase_FabZ_Clo1313_0213
   KEGG R07764; MetaNetX MNXR148

15. UDPglucose 6-dehydrogenase (UDPGD), EC 1.1.1.22
   H2O_c + 2 NAD_c + UDP glucose c -> 3 H plus c + 2 NADH_c + UDPglucuronate_c  (cytosol)
   Genes: GenBank_nucleotide_sugar_dehydrogenase_Clo1313_0901
   Rhea 23596, 23597, 23598, 23599; KEGG R00286; MetaNetX MNXR24865

16. Enoyl-[acyl-carrier-protein] reductase (NADH) (n-C4:0 (EAR40x), EC 1.3.1.9, 2.3.1.86
   Butyryl ACP c + NAD_c <-> But 2 enoyl acyl carrier protein c + H plus c + NADH_c  (cytosol)
   Genes: GenBank_short__chain_dehydrogenase/reductase_SDR_Clo1313_0720
   KEGG R04429; MetaNetX MNXR1843

17. 3-oxoacyl-[acyl-carrier-protein] reductase (n-C10:0) (3OAR100), EC 1.1.1.100, 2.3.1.85, 2.3.1.86
   R 3 Hydroxydecanoyl acyl carrier protein c + NADP_c <-> 3 oxodecanoyl acp c + H plus c + NADPH_c  (cytosol)
   Genes: GenBank_3__oxoacyl__acyl__carrier__protein_reductase_Clo1313_1283 or GenBank_short__chain_dehydrogenase/reductase_SDR_Clo1313_2272
   KEGG R04534; MetaNetX MNXR185

18. 3-oxoacyl-[acyl-carrier-protein] reductase (n-C8:0) (3OAR80), EC 1.1.1.100, 2.3.1.85, 2.3.1.86
   R 3 Hydroxyoctanoyl acyl carrier protein c + NADP_c <-> 3 oxooctanoyl acp c + H plus c + NADPH_c  (cytosol)
   Genes: GenBank_3__oxoacyl__acyl__carrier__protein_reductase_Clo1313_1283 or GenBank_short__chain_dehydrogenase/reductase_SDR_Clo1313_2272
   KEGG R04536; MetaNetX MNXR196

19. 3-oxoacyl-[acyl-carrier-protein] reductase (n-C16:0) (3OAR160), EC 1.1.1.100, 2.3.1.85, 2.3.1.86
   R 3 hydroxypalmitoyl acyl carrierprotein c + NADP_c <-> 3 oxohexadecanoyl acp c + H plus c + NADPH_c  (cytosol)
   Genes: GenBank_3__oxoacyl__acyl__carrier__protein_reductase_Clo1313_1283 or GenBank_short__chain_dehydrogenase/reductase_SDR_Clo1313_2272
   KEGG R04543; MetaNetX MNXR190

20. 3-oxoacyl-[acyl-carrier-protein] reductase (n-C14:0) (3OAR140), EC 1.1.1.100, 2.3.1.85, 2.3.1.86
   HMA_c + NADP_c <-> 3 oxotetradecanoyl acp c + H plus c + NADPH_c  (cytosol)
   Genes: GenBank_3__oxoacyl__acyl__carrier__protein_reductase_Clo1313_1283 or GenBank_short__chain_dehydrogenase/reductase_SDR_Clo1313_2272
   KEGG R04566; MetaNetX MNXR188

21. Enoyl-[acyl-carrier-protein] reductase (NADH) (n-C12:0) (EAR120x), EC 1.3.1.9, 2.3.1.86
   Dodecanoyl ACP c + NAD_c <-> H plus c + NADH_c + 2E Dodecenoyl acp c  (cytosol)
   Genes: GenBank_short__chain_dehydrogenase/reductase_SDR_Clo1313_0720
   KEGG R04724; MetaNetX MNXR55308

22. 3-oxoacyl-[acyl-carrier-protein] synthase (n-C14:0) (3OAS140), EC 2.3.1.41, 2.3.1.85, 2.3.1.86, 2.3.1.179
   Dodecanoyl ACP c + H plus c + Malonyl acyl carrierprotein c -> 3 oxotetradecanoyl acp c + acyl carrier protein (ACP) + CO2_c  (cytosol)
   Genes: GenBank_3__oxoacyl__acyl__carrier__protein_synthase_2_Clo1313_1285 or GenBank_Beta__ketoacyl_synthase_Clo1313_2097 or GenBank_3__oxoacyl__acyl__carrier__protein_synthase_III_Clo1313_1281 or GenBank_Beta__ketoacyl__acyl__carrier__protein_synthase_I_Clo1313_2100 or GenBank_Beta__ketoacyl__acyl__carrier__protein_synthase_I_Clo1313_2102
   KEGG R04726; MetaNetX MNXR54913

23. 3-oxoacyl-[acyl-carrier-protein] synthase (n-C6:0) (3OAS60), EC 2.3.1.41, 2.3.1.85, 2.3.1.86, 2.3.1.179
   Butyryl ACP c + H plus c + Malonyl acyl carrierprotein c -> 3 Oxohexanoyl acp c + acyl carrier protein (ACP) + CO2_c  (cytosol)
   Genes: GenBank_3__oxoacyl__acyl__carrier__protein_synthase_2_Clo1313_1285
   KEGG R04952; MetaNetX MNXR36125

24. 3-oxoacyl-[acyl-carrier-protein] reductase (n-C6:0) (3OAR60), EC 1.1.1.100, 2.3.1.85, 2.3.1.86
   D 3 Hydroxyhexanoyl acp c + NADP_c <-> 3 Oxohexanoyl acp c + H plus c + NADPH_c  (cytosol)
   Genes: GenBank_3__oxoacyl__acyl__carrier__protein_reductase_Clo1313_1283 or GenBank_short__chain_dehydrogenase/reductase_SDR_Clo1313_2272
   KEGG R04953; MetaNetX MNXR195

25. Hexanoyl-[acyl-carrier protein]:malonyl-CoA C-acyltransferase(decarboxylating, oxoacyl- and enoyl-reducing) (EAR60x), EC 1.3.1.9, 2.3.1.86
   Hexanoyl ACP c + NAD_c <-> H plus c + NADH_c + 2E Hexenoyl acp c  (cytosol)
   Genes: GenBank_short__chain_dehydrogenase/reductase_SDR_Clo1313_0720
   KEGG R04955; MetaNetX MNXR1845

26. Octanoyl-[acyl-carrier protein]:malonyl-CoA C-acyltransferase(decarboxylating, oxoacyl- and enoyl-reducing) (EAR80x), EC 1.3.1.9, 2.3.1.86
   NAD_c + Octanoyl ACP c <-> 2 H plus c + NADH_c + 2E Octenoyl acp c  (cytosol)
   Genes: GenBank_short__chain_dehydrogenase/reductase_SDR_Clo1313_0720
   KEGG R04958; MetaNetX MNXR1847

27. Octanoyl-[acyl-carrier protein]:malonyl-[acyl-carrier-protein] C-acyltransferase (decarboxylating) (3OAS100), EC 2.3.1.41, 2.3.1.85, 2.3.1.86, 2.3.1.179
   H plus c + Malonyl acyl carrierprotein c + Octanoyl ACP c -> 3 oxodecanoyl acp c + acyl carrier protein (ACP) + CO2_c  (cytosol)
   Genes: GenBank_3__oxoacyl__acyl__carrier__protein_synthase_2_Clo1313_1285 or GenBank_Beta__ketoacyl_synthase_Clo1313_2097 or GenBank_3__oxoacyl__acyl__carrier__protein_synthase_III_Clo1313_1281 or GenBank_Beta__ketoacyl__acyl__carrier__protein_synthase_I_Clo1313_2100 or GenBank_Beta__ketoacyl__acyl__carrier__protein_synthase_I_Clo1313_2102
   KEGG R04960; MetaNetX MNXR36127

28. Decanoyl-[acyl-carrier protein]:malonyl-[acyl-carrier-protein] C-acyltransferase (decarboxylating) (3OAS120), EC 2.3.1.41, 2.3.1.85, 2.3.1.86, 2.3.1.179
   Decanoyl ACP c + H plus c + Malonyl acyl carrierprotein c -> 3 oxododecanoyl acp c + acyl carrier protein (ACP) + CO2_c  (cytosol)
   Genes: GenBank_3__oxoacyl__acyl__carrier__protein_synthase_2_Clo1313_1285 or GenBank_Beta__ketoacyl_synthase_Clo1313_2097 or GenBank_3__oxoacyl__acyl__carrier__protein_synthase_III_Clo1313_1281 or GenBank_Beta__ketoacyl__acyl__carrier__protein_synthase_I_Clo1313_2100 or GenBank_Beta__ketoacyl__acyl__carrier__protein_synthase_I_Clo1313_2102
   KEGG R04963; MetaNetX MNXR36128

29. 3-oxoacyl-[acyl-carrier-protein] reductase (n-C12:0) (3OAR120), EC 1.1.1.100, 2.3.1.85, 2.3.1.86
   D 3 Hydroxydodecanoyl acp c + NADP_c <-> 3 oxododecanoyl acp c + H plus c + NADPH_c  (cytosol)
   Genes: GenBank_3__oxoacyl__acyl__carrier__protein_reductase_Clo1313_1283 or GenBank_short__chain_dehydrogenase/reductase_SDR_Clo1313_2272
   KEGG R04964; MetaNetX MNXR186

30. Tetradecanoyl-[acyl-carrier protein]:malonyl-CoA C-acyltransferase(decarboxylating, oxoacyl- and enoyl-reducing) (EAR140x), EC 1.3.1.9, 2.3.1.86
   NAD_c + Myristoyl ACP c <-> H plus c + NADH_c + 2E Tetradecenoyl acp c  (cytosol)
   Genes: GenBank_short__chain_dehydrogenase/reductase_SDR_Clo1313_0720
   KEGG R04966; MetaNetX MNXR1831

31. Tetradecanoyl-[acyl-carrier protein]:malonyl-[acyl-carrier-protein] C-acyltransferase (decarboxylating) (3OAS160), EC 2.3.1.41, 2.3.1.85, 2.3.1.86, 2.3.1.179
   H plus c + Malonyl acyl carrierprotein c + Myristoyl ACP c -> 3 oxohexadecanoyl acp c + acyl carrier protein (ACP) + CO2_c  (cytosol)
   Genes: GenBank_3__oxoacyl__acyl__carrier__protein_synthase_2_Clo1313_1285 or GenBank_Beta__ketoacyl_synthase_Clo1313_2097 or GenBank_3__oxoacyl__acyl__carrier__protein_synthase_III_Clo1313_1281 or GenBank_Beta__ketoacyl__acyl__carrier__protein_synthase_I_Clo1313_2100 or GenBank_Beta__ketoacyl__acyl__carrier__protein_synthase_I_Clo1313_2102
   KEGG R04968; MetaNetX MNXR36129

32. Decanoyl-[acyl-carrier protein]:malonyl-CoA C-acyltransferase(decarboxylating, oxoacyl- and enoyl-reducing) (EAR100x), EC 1.3.1.9, 2.3.1.86
   Decanoyl ACP c + NAD_c <-> NADH_c + 2E Decenoyl acp c  (cytosol)
   Genes: GenBank_short__chain_dehydrogenase/reductase_SDR_Clo1313_0720
   KEGG R04961; MetaNetX MNXR1825

33. GDP-D-mannose dehydratase (GMAND), EC 4.2.1.47
   GDP mannose c <-> GDP 4 dehydro D rhamnose c + H2O_c  (cytosol)
   Genes: GenBank_NAD__dependent_epimerase/dehydratase_Clo1313_0892
   KEGG R00888

34. UDP-N-acetylmuramoyl-L-alanine synthetase (UAMAS), EC 6.3.2.8
   L Alanine c + ATP_c + UDP MurNAc c -> ADP_c + H plus c + Phosphate_c + UDP N acetylmuramoyl L alanine c  (cytosol)
   Genes: GenBank_UDP__N__acetylmuramate/alanine_ligase_Clo1313_0214
   Rhea 23372, 23373, 23374, 23375; KEGG R03193; MetaNetX MNXR55986

35. UDP-N-acetylmuramoyl-L-alanyl-D-glutamate synthetase (UAMAGS), EC 6.3.2.9
   ATP_c + D Glutamate c + UDP N acetylmuramoyl L alanine c -> ADP_c + H plus c + Phosphate_c + UDP N acetylmuramoyl L alanyl D glutamate c  (cytosol)
   Genes: GenBank_UDP__N__acetylmuramoylalanine/D__glutamate_ligase_Clo1313_1172
   Rhea 16429, 16430, 16431, 16432; KEGG R02783; MetaNetX MNXR5205

36. UDP-N-acetylmuramoyl-L-alanyl-D-glutamate:(L)-meso-2,6-diaminoheptanedioate gamma-ligase (ADP-forming); (UAAGDS), EC 6.3.2.13
   meso 2 6 Diaminopimelate c + ATP_c + UDP N acetylmuramoyl L alanyl D glutamate c -> ADP_c + H plus c + Phosphate_c + UDP N acetylmuramoyl L alanyl D gamma glutamyl meso 2 6 diaminopimelate c  (cytosol)
   Genes: GenBank_UDP__N__acetylmuramyl__tripeptide_synthetase_Clo1313_1240
   Rhea 23676, 23677, 23678, 23679; KEGG R02788; MetaNetX MNXR5186

37. UDP-N-acetylmuramoyl-L-alanyl-D-glutamyl-meso-2,6-diaminopimeloyl-D-alanyl-D-alanine synthetase (UGMDDS), EC 6.3.2.10
   ATP_c + Ala Ala c + UDP N acetylmuramoyl L alanyl D gamma glutamyl meso 2 6 diaminopimelate c -> ADP_c + H plus c + Phosphate_c + UDP N acetylmuramoyl L alanyl D glutamyl 6 carboxy L lysyl D alanyl D alanine c  (cytosol)
   Genes: GenBank_UDP__N__acetylmuramoylalanyl__D__glutamyl__2,6__diaminopimelate/D__alanyl__D__alanyl_ligase_Clo1313_1241
   Rhea 28374, 28375, 28376, 28377; KEGG R04617; MetaNetX MNXR5251

38. Glutamine-fructose-6-phosphate transaminase (GF6PTA), EC 2.6.1.16
   D fructose 6 phosphate c + L Glutamine c -> D Glucosamine phosphate c + L Glutamate c  (cytosol)
   Genes: GenBank_glucosamine/fructose__6__phosphate_aminotransferase,_isomerizing_Clo1313_1099
   Rhea 13237, 13238, 13239, 13240; KEGG R00768; MetaNetX MNXR37162

39. Phosphoglucosamine mutase (PGAMT), EC 5.4.2.10
   D Glucosamine1 phosphate c <-> D Glucosamine phosphate c  (cytosol)
   Genes: GenBank_phosphoglucosamine_mutase_Clo1313_1098
   Rhea 23424, 23425, 23426, 23427; KEGG R02060; MetaNetX MNXR4183

40. Glutamate racemase (GLUR), EC 5.1.1.3
   L Glutamate c <-> D Glutamate c  (cytosol)
   Genes: GenBank_glutamate_racemase_Clo1313_2608
   Rhea 12813, 12814, 12815, 12816; KEGG R00260; MetaNetX MNXR31606

41. D-alanine-D-alanine ligase (reversible) (ALAALAr), EC 6.3.2.4
   2 D Alanine c + ATP_c -> ADP_c + Ala Ala c + H plus c + Phosphate_c  (cytosol)
   Genes: GenBank_D__alanine/D__alanine_ligase_Clo1313_2609 or GenBank_ATP__dependent_carboxylate__amine_ligase_domain_protein_ATP__grasp_Clo1313_0236
   Rhea 11224, 11225, 11226, 11227; KEGG R01150; MetaNetX MNXR614

42. hexanoyl-[acyl-carrier protein]:malonyl-[acyl-carrier-protein] C-acyltransferase (decarboxylating) (3OAS80), EC 2.3.1.41, 2.3.1.85, 2.3.1.86, 2.3.1.179
   Hexanoyl ACP c + Malonyl acyl carrierprotein c -> 3 oxooctanoyl acp c + acyl carrier protein (ACP) + CO2_c  (cytosol)
   Genes: GenBank_3__oxoacyl__acyl__carrier__protein_synthase_2_Clo1313_1285 or GenBank_Beta__ketoacyl_synthase_Clo1313_2097 or GenBank_3__oxoacyl__acyl__carrier__protein_synthase_III_Clo1313_1281 or GenBank_Beta__ketoacyl__acyl__carrier__protein_synthase_I_Clo1313_2100 or GenBank_Beta__ketoacyl__acyl__carrier__protein_synthase_I_Clo1313_2102
   KEGG R04957; MetaNetX MNXR36126

43. UDP-N-acetyl-D-glucosamine:undecaprenyl-diphospho-N-acetylmuramoyl-L-alanyl-gamma-D-glutamyl-meso-2,6-diaminopimeloyl-D-alanyl-D-alanine 4-beta-N-acetylglucosaminlytransferase (UAGPT3), EC 2.4.1.227
   UDP N acetylglucosamine c + Undecaprenyl diphospho N acetylmuramoyl L alanyl D glutamyl meso 2 6 diaminopimeloyl D alanyl D alanine c -> Undecaprenyl diphospho N acetylmuramoyl N acetylglucosamine L ala D glu meso 2 6 diaminopimeloyl D ala D ala c + UDP_c + H plus c  (cytosol)
   Genes: GenBank_UDP__N__acetylglucosamine____N__acetylmuramyl__pentapeptide_pyrophosphoryl__undecaprenol_N__acetylglucosamine_transferase_Clo1313_1244
   Rhea 31227, 31228, 31229, 31230; KEGG R05032, R06174; MetaNetX MNXR55985

44. Glucosamine-1-phosphate N-acetyltransferase (G1PACT), EC 2.3.1.157
   Acetyl CoA c + D Glucosamine1 phosphate c -> N Acetyl D glucosamine1 phosphate c + CoA_c + H plus c  (cytosol)
   Genes: GenBank_UDP__N__acetylglucosamine_pyrophosphorylase_Clo1313_0217
   Rhea 13725, 13726, 13727, 13728; KEGG R05332; MetaNetX MNXR2417

45. DTDPglucose 4,6-dehydratase (TDPGDH), EC 4.2.1.46
   dTDPglucose_c -> dTDP 4 oxo 6 deoxy D glucose c + H2O_c  (cytosol)
   Genes: GenBank_NAD__dependent_epimerase/dehydratase_Clo1313_1127 or GenBank_NAD__dependent_epimerase/dehydratase_Clo1313_2893
   Rhea 17221, 17222, 17223, 17224; KEGG R06513; MetaNetX MNXR5009

46. DTDP-4-dehydrorhamnose 3,5-epimerase (TDPDRE), EC 5.1.3.13
   dTDP 4 oxo 6 deoxy D glucose c -> dTDP 4 oxo L rhamnose c  (cytosol)
   Genes: GenBank_dTDP__4__dehydrorhamnose_3,5__epimerase_Clo1313_0887 or GenBank_dTDP__4__dehydrorhamnose_3,5__epimerase_Clo1313_0146
   Rhea 16969, 16970, 16971, 16972; KEGG R06514; MetaNetX MNXR20325

Genes: GenBank_UDP__N__acetylglucosamine_2__epimerase_Clo1313_0188, GenBank_UDP__N__acetylglucosamine_1__carboxyvinyltransferase_Clo1313_0202, GenBank_UDP__N__acetylglucosamine_1__carboxyvinyltransferase_Clo1313_2989, GenBank_UDP__N__acetylglucosamine_1__carboxyvinyltransferase_Clo1313_1245, GenBank_glucosamine/fructose__6__phosphate_aminotransferase,_isomerizing_Clo1313_1099, GenBank_glucose__1__phosphate_cytidylyltransferase_Clo1313_0148, GenBank_D__alanine/D__alanine_ligase_Clo1313_2609, GenBank_ATP__dependent_carboxylate__amine_ligase_domain_protein_ATP__grasp_Clo1313_0236, GenBank_phosphoglucosamine_mutase_Clo1313_1098, GenBank_CDP__glucose_4,6__dehydratase_Clo1313_0147, GenBank_UDP__N__acetylmuramoylalanine/D__glutamate_ligase_Clo1313_1172, GenBank_UDP__N__acetylmuramyl__tripeptide_synthetase_Clo1313_1240, GenBank_UDP__N__acetylenolpyruvoylglucosamine_reductase_Clo1313_2119, GenBank_UDP__N__acetylmuramate/alanine_ligase_Clo1313_0214, GenBank_DegT/DnrJ/EryC1/StrS_aminotransferase_Clo1313_0145, GenBank_short__chain_dehydrogenase/reductase_SDR_Clo1313_0720, GenBank_3__oxoacyl__acyl__carrier__protein_reductase_Clo1313_1283, GenBank_short__chain_dehydrogenase/reductase_SDR_Clo1313_2272, GenBank_beta__hydroxyacyl__acyl__carrier__protein_dehydratase_FabZ_Clo1313_0213, GenBank_UDP__N__acetylmuramoylalanyl__D__glutamyl__2,6__diaminopimelate/D__alanyl__D__alanyl_ligase_Clo1313_1241, GenBank_3__oxoacyl__acyl__carrier__protein_synthase_2_Clo1313_1285, GenBank_Beta__ketoacyl_synthase_Clo1313_2097, GenBank_3__oxoacyl__acyl__carrier__protein_synthase_III_Clo1313_1281, GenBank_Beta__ketoacyl__acyl__carrier__protein_synthase_I_Clo1313_2100, GenBank_Beta__ketoacyl__acyl__carrier__protein_synthase_I_Clo1313_2102, GenBank_UDP__N__acetylglucosamine____N__acetylmuramyl__pentapeptide_pyrophosphoryl__undecaprenol_N__acetylglucosamine_transferase_Clo1313_1244, GenBank_UDP__N__acetylglucosamine_pyrophosphorylase_Clo1313_0217, GenBank_NAD__dependent_epimerase/dehydratase_Clo1313_1127, GenBank_NAD__dependent_epimerase/dehydratase_Clo1313_2893, GenBank_dTDP__4__dehydrorhamnose_3,5__epimerase_Clo1313_0887, GenBank_dTDP__4__dehydrorhamnose_3,5__epimerase_Clo1313_0146, GenBank_glutamate_racemase_Clo1313_2608, GenBank_nucleotide_sugar_dehydrogenase_Clo1313_0901, GenBank_NAD__dependent_epimerase/dehydratase_Clo1313_0892